Organism: Bos taurus
Category: Metabolic

Summary
A triglyceride (TG, triacylglycerol, TAG, or triacylglyceride) is an ester derived from glycerol and three fatty acids. Triglycerides are the main constituents of body fat in humans and other animals, as well as vegetable fat. They are also present in the blood to enable the bidirectional transference of adipose fat and blood glucose from the liver, and are a major component of human skin oils (Wikipedia). De novo biosynthesis of triglycerides is also known as the phosphatidic acid pathway, and it is mainly associated with the liver and adipose tissue. All membrane-localized enzymes are coloured dark green in the image. First, dihydroxyacetone phosphate (or glycerone phosphate) from glycolysis is used by the cytosolic enzyme glycerol-3-phosphate dehydrogenase [NAD(+)] to synthesize sn-glycerol 3-phosphate. Second, the mitochondrial outer membrane enzyme glycerol-3-phosphate acyltransferase esterifies an acyl-group to the sn-1 position of sn-glycerol 3-phosphate to form 1-acyl-sn-glycerol 3-phosphate (lysophosphatidic acid or LPA). The next three steps are localized to the endoplasmic reticulum membrane. The enzyme 1-acyl-sn-glycerol-3-phosphate acyltransferase converts LPA into phosphatidic acid (1,2-diacyl-sn-glycerol 3-phosphate) by esterifying an acyl-group to the sn-2 position of the glycerol backbone. Next, magnesium-dependent phosphatidate phosphatase catalyzes the conversion of phosphatidic acid into diacylglycerol. Last, the enzyme diacylglycerol O-acyltransferase synthesizes triacylglycerol from diacylglycerol and a fatty acyl-CoA.

Reactions
1. NADH + Dihydroxyacetone phosphate + Hydrogen Ion => NAD + Glycerol 3-phosphate; enzyme: Glycerol-3-phosphate dehydrogenase [NAD(+)], cytoplasmic (GPD1)
2. Myristoleoyl-CoA + Glycerol 3-phosphate => Coenzyme A + LPA(14:1(9Z)/0:0); enzyme: Dihydroxyacetone phosphate acyltransferase (GNPAT)
3. Transport: LPA(14:1(9Z)/0:0) [Mitochondrial Outer Membrane] => LPA(14:1(9Z)/0:0) [Endoplasmic Reticulum Membrane]
4. LPA(14:1(9Z)/0:0) + Eicosadienoyl-CoA => Coenzyme A + PA(14:1(9Z)/20:2(11Z,14Z)); enzyme: 1-acyl-sn-glycerol-3-phosphate acyltransferase alpha (AGPAT1)
5. PA(14:1(9Z)/20:2(11Z,14Z)) + Water => DG(14:1(9Z)/20:2(11Z,14Z)/0:0) + Phosphate; enzyme: Lipin 1 (LPIN1)
6. DG(14:1(9Z)/20:2(11Z,14Z)/0:0) + Clupanodonoyl-CoA => Coenzyme A + TG(14:1(9Z)/20:2(11Z,14Z)/22:5(7Z,10Z,13Z,16Z,19Z)); enzyme: Diacylglycerol O-acyltransferase 1 (DGAT1)

Linked pathways
Glycolysis via Dihydroxyacetone phosphate

Proteins
Glycerol-3-phosphate dehydrogenase [NAD(+)], cytoplasmic (GPD1, Q5EA88); Dihydroxyacetone phosphate acyltransferase (GNPAT, A4IF87); Lipin 1 (LPIN1, E1BPE8); Diacylglycerol O-acyltransferase 1 (DGAT1, Q8MK44); 1-acyl-sn-glycerol-3-phosphate acyltransferase alpha (AGPAT1, Q95JH2)

Metabolites
Clupanodonoyl-CoA; Coenzyme A; DG(14:1(9Z)/20:2(11Z,14Z)/0:0); Dihydroxyacetone phosphate; Eicosadienoyl-CoA; Glycerol 3-phosphate; Hydrogen Ion; LPA(14:1(9Z)/0:0); Myristoleoyl-CoA; NAD; NADH; PA(14:1(9Z)/20:2(11Z,14Z)); Phosphate; TG(14:1(9Z)/20:2(11Z,14Z)/22:5(7Z,10Z,13Z,16Z,19Z)); Water

Pathway: De Novo Triacylglycerol Biosynthesis TG(14:1(9Z)/20:2(11Z,14Z)/22:5(7Z,10Z,13Z,16Z,19Z)) (SMP0073384, PW074400)